Cardiolipin Biosynthesis CL(13:0/15:0/16:0/23:0) (SMP0303902)

Organism: Mus musculus
Category: Metabolite Pathway / Metabolic

Summary:
Cardiolipin (CL) is an important component of the inner mitochondrial membrane where it constitutes about 20% of the total lipid composition. It is essential for the optimal function of numerous enzymes that are involved in mitochondrial energy metabolism (Wikipedia). Cardiolipin biosynthesis occurs mainly in the mitochondria, but there also exists an alternative synthesis route for CDP-diacylglycerol that takes place in the endoplasmic reticulum. This second route may supplement this pathway. All membrane-localized enzymes are coloured dark green in the image. First, dihydroxyacetone phosphate (or glycerone phosphate) from glycolysis is used by the cytosolic enzyme glycerol-3-phosphate dehydrogenase [NAD(+)] to synthesize sn-glycerol 3-phosphate. Second, the mitochondrial outer membrane enzyme glycerol-3-phosphate acyltransferase esterifies an acyl-group to the sn-1 position of sn-glycerol 3-phosphate to form 1-acyl-sn-glycerol 3-phosphate (lysophosphatidic acid or LPA). Third, the enzyme 1-acyl-sn-glycerol-3-phosphate acyltransferase converts LPA into phosphatidic acid (PA or 1,2-diacyl-sn-glycerol 3-phosphate) by esterifying an acyl-group to the sn-2 position of the glycerol backbone. PA is then transferred to the inner mitochondrial membrane to continue cardiolipin synthesis. Fourth, magnesium-dependent phosphatidate cytidylyltransferase catalyzes the conversion of PA into CDP-diacylglycerol. Fifth, CDP-diacylglycerol--glycerol-3-phosphate 3-phosphatidyltransferase synthesizes phosphatidylglycerophosphate (PGP). Sixth, phosphatidylglycerophosphatase and protein-tyrosine phosphatase dephosphorylates PGP to form phosphatidylglycerol (PG). Last, cardiolipin synthase catalyzes the synthesis of cardiolipin by transferring a phosphatidyl group from a second CDP-diacylglycerol to PG. It requires a divalent metal cation cofactor.

Proteins:
Glycerol-3-phosphate dehydrogenase [NAD(+)], cytoplasmic (Gpd1, P13707); Glycerol-3-phosphate dehydrogenase [NAD(+)], cytoplasmic (Gpd1, Q5DTS5); 1-Acyl-sn-glycerol-3-phosphate acyltransferase epsilon (Agpat5, Q9D1E8); 1-acyl-sn-glycerol-3-phosphate acyltransferase epsilon (Agpat5, Q8CGN6); Phosphatidate cytidylyltransferase 2 (Cds2, Q99L43); Phosphatidate cytidylyltransferase 2 (Cds2, Q6NSU1); CDP-diacylglycerol--glycerol-3-phosphate 3-phosphatidyltransferase, mitochondrial (Pgs1, Q8BHF7); CDP-diacylglycerol--glycerol-3-phosphate 3-phosphatidyltransferase, mitochondrial (Pgs1, Q8R4R7); Phosphatidylglycerophosphatase and protein-tyrosine phosphatase 1 (Ptpmt1, Q66GT5); Phosphatidylglycerophosphatase and protein-tyrosine phosphatase 1 (Ptpmt1, Q9D622); Glycerol-3-phosphate acyltransferase; Cardiolipin synthase

Genes in the diagram:
Gpam, Crls1

Metabolites:
Coenzyme A; Cytidine monophosphate; Cytidine triphosphate; Dihydroxyacetone phosphate; Glycerol 3-phosphate; Hydrogen Ion; NAD; NADH; Pentadecanoyl-CoA; PG(16:0/16:0); Phosphate; Pyrophosphate; Tridecanoyl-CoA; Water

Reactions among these elements:
1. Dihydroxyacetone phosphate + NADH => Glycerol 3-phosphate + NAD; enzyme: Glycerol-3-phosphate dehydrogenase [NAD(+)], cytoplasmic (Gpd1)

References:
PMID 3027100, PMID 3755721, PMID 3015943, PMID 1721057, PMID 16682971, PMID 16141072